One subsystem of EC_iCH360 (marco-corrao/iCH360), a genome-scale metabolic model of Escherichia coli str. K-12 substr. MG1655: 6 reactions and 6 genes.
The model file names no subsystems; reactions are grouped by the subsystem or pathway that their identifiers have in BiGG, VMH, KEGG or MetaCyc, so a group may be only a fragment of its pathway.

reaction | equation | compartment | EC | gene rule | PMID
Glycine Cleavage System | Glycine [cytosol] + NAD+ [cytosol] + 5,6,7,8-Tetrahydrofolate [cytosol] + 0.111329 enzyme pool pseudometabolite [extracellular space] → CO2 [cytosol] + 5,10-Methylenetetrahydrofolate [cytosol] + NADH [cytosol] + Ammonium [cytosol] | several | 1.4.4.2, 1.8.1.4, 2.1.2.10 | lpd and gcvP and gcvH and gcvT | -
Methylenetetrahydrofolate dehydrogenase (NADP) | 5,10-Methylenetetrahydrofolate [cytosol] + NADP+ [cytosol] + 0.000322531 enzyme pool pseudometabolite [extracellular space] → 5,10-Methenyltetrahydrofolate [cytosol] + NADPH [cytosol] | several | 1.5.1.5 | folD | -
Methenyltetrahydrofolate cyclohydrolase | H2O [cytosol] + 5,10-Methenyltetrahydrofolate [cytosol] + 0.000322534 enzyme pool pseudometabolite [extracellular space] → 10-Formyltetrahydrofolate [cytosol] + H+ [cytosol] | several | 3.5.4.9, 1.5.1.15 | folD | -
Methenyltetrahydrofolate cyclohydrolase | 10-Formyltetrahydrofolate [cytosol] + H+ [cytosol] + 0.00156281 enzyme pool pseudometabolite [extracellular space] → H2O [cytosol] + 5,10-Methenyltetrahydrofolate [cytosol] | several | 3.5.4.9, 1.5.1.15 | folD | -
Methylenetetrahydrofolate dehydrogenase (NADP) | 5,10-Methenyltetrahydrofolate [cytosol] + NADPH [cytosol] + 0.00197227 enzyme pool pseudometabolite [extracellular space] → 5,10-Methylenetetrahydrofolate [cytosol] + NADP+ [cytosol] | several | 1.5.1.5 | folD | -
5,10-methylenetetrahydrofolate reductase (NADH) | 2 H+ [cytosol] + 5,10-Methylenetetrahydrofolate [cytosol] + NADH [cytosol] + 0.00759937 enzyme pool pseudometabolite [extracellular space] → 5-Methyltetrahydrofolate [cytosol] + NAD+ [cytosol] | several | 1.5.1.20 | metF | -

Subsystem: Folate Metabolism